Cardiolipin Biosynthesis CL(20:4(5Z,8Z,11Z,14Z)/18:2(9Z,11Z)/16:1(9Z)/18:1(9Z)) (SMP0241793)

Organism: Homo sapiens
Category: Metabolite Pathway / Metabolic

Description:
Cardiolipin (CL) is an important component of the inner mitochondrial membrane where it constitutes about 20% of the total lipid composition. It is essential for the optimal function of numerous enzymes that are involved in mitochondrial energy metabolism (Wikipedia). Cardiolipin biosynthesis occurs mainly in the mitochondria, but there also exists an alternative synthesis route for CDP-diacylglycerol that takes place in the endoplasmic reticulum. This second route may supplement this pathway. All membrane-localized enzymes are coloured dark green in the image. First, dihydroxyacetone phosphate (or glycerone phosphate) from glycolysis is used by the cytosolic enzyme glycerol-3-phosphate dehydrogenase [NAD(+)] to synthesize sn-glycerol 3-phosphate. Second, the mitochondrial outer membrane enzyme glycerol-3-phosphate acyltransferase esterifies an acyl-group to the sn-1 position of sn-glycerol 3-phosphate to form 1-acyl-sn-glycerol 3-phosphate (lysophosphatidic acid or LPA). Third, the enzyme 1-acyl-sn-glycerol-3-phosphate acyltransferase converts LPA into phosphatidic acid (PA or 1,2-diacyl-sn-glycerol 3-phosphate) by esterifying an acyl-group to the sn-2 position of the glycerol backbone. PA is then transferred to the inner mitochondrial membrane to continue cardiolipin synthesis. Fourth, magnesium-dependent phosphatidate cytidylyltransferase catalyzes the conversion of PA into CDP-diacylglycerol. Fifth, CDP-diacylglycerol--glycerol-3-phosphate 3-phosphatidyltransferase synthesizes phosphatidylglycerophosphate (PGP). Sixth, phosphatidylglycerophosphatase and protein-tyrosine phosphatase dephosphorylates PGP to form phosphatidylglycerol (PG). Last, cardiolipin synthase catalyzes the synthesis of cardiolipin by transferring a phosphatidyl group from a second CDP-diacylglycerol to PG. It requires a divalent metal cation cofactor.

Proteins:
Glycerol-3-phosphate dehydrogenase [NAD(+)], cytoplasmic (GPD1, P21695); 1-Acyl-sn-glycerol-3-phosphate acyltransferase epsilon (AGPAT5, Q9NUQ2); Phosphatidate cytidylyltransferase 2 (CDS2, O95674); CDP-diacylglycerol--glycerol-3-phosphate 3-phosphatidyltransferase, mitochondrial (PGS1, Q32NB8); Phosphatidylglycerophosphatase and protein-tyrosine phosphatase 1 (PTPMT1, Q8WUK0); Cardiolipin synthase (CRLS1, Q9UJA2); Glycerol-3-phosphate acyltransferase

Genes in the diagram:
GPAM

Metabolites:
(9Z,11Z)-Octadecadienoyl-CoA; Arachidonyl-CoA; CDP-DG(16:1(9Z)/18:1(9Z)); Coenzyme A; Cytidine monophosphate; Cytidine triphosphate; Dihydroxyacetone phosphate; Glycerol 3-phosphate; Hydrogen Ion; LysoPA(20:4(5Z,8Z,11Z,14Z)/0:0); NAD; NADH; PG(16:0/16:0); Phosphate; Pyrophosphate; Water

Reactions among these elements:
1. Dihydroxyacetone phosphate + NADH => Glycerol 3-phosphate + NAD; catalysed by Glycerol-3-phosphate dehydrogenase [NAD(+)], cytoplasmic (GPD1)
2. Arachidonyl-CoA + Glycerol 3-phosphate => Coenzyme A + LysoPA(20:4(5Z,8Z,11Z,14Z)/0:0); catalysed by Glycerol-3-phosphate acyltransferase (GPAM)

References:
PMID 16678169, PMID 21173190, PMID 22409430, PMID 18238778, PMID 24549054, PMID 7772607, PMID 14702039, PMID 17974005